Glycerolipid metabolism in Gardnerella vaginalis
Subsystem of 2702.103 (emmamglass/bacterialvaginosis_interactions), a genome-scale metabolic model of Gardnerella vaginalis. It holds 3 reactions and 5 genes.
The model file names no subsystems; reactions are grouped by the subsystem or pathway that their identifiers have in BiGG, VMH, KEGG or MetaCyc, so a group may be only a fragment of its pathway.
The model names genes by KEGG entries, such as gvg:HMPREF0421_20434. These are probably homologs, not this organism's own genes.

1. UDPglucose:1,2-diacylglycerol 3-D-glucosyltransferase (rxn06219_c), EC 2.4.1.157, 2.4.1.336
   1,2-Diacyl-sn-glycerol + UDP-glucose <=> Glcbeta1->3acyl2Gro + UDP  (cytosol)
   Genes: gvg:HMPREF0421_20434

2. Sn-Glycerol-3-Phosphate Phosphohydrolase (rxn00610_c), EC 3.1.3.21
   Glycerol-3-phosphate + H2O => Glycerol + Phosphate  (cytosol)
   Genes: goq:ACH46_11765 or gvh:HMPREF9231_0959

3. ATP:1,2-diacylglycerol 3-phosphotransferase (rxn06139_c), EC 2.7.1.107
   ATP + 1,2-Diacyl-sn-glycerol <=> ADP + H+ + 1,2-diacyl-sn-glycerol 3-phosphate  (cytosol)
   Genes: apr:Apre_0330 or bdn:BBDE_0462

Genes: gvg:HMPREF0421_20434, goq:ACH46_11765, gvh:HMPREF9231_0959, apr:Apre_0330, bdn:BBDE_0462